# Cardiolipin Biosynthesis CL(10:0/11:0/13:0/a-15:0) (SMP0175950, PW177642)

Organism: Homo sapiens
Category: Metabolite Pathway / Metabolic

## Description
Cardiolipin (CL) is an important component of the inner mitochondrial membrane where it constitutes about 20% of the total lipid composition. It is essential for the optimal function of numerous enzymes that are involved in mitochondrial energy metabolism (Wikipedia). Cardiolipin biosynthesis occurs mainly in the mitochondria, but there also exists an alternative synthesis route for CDP-diacylglycerol that takes place in the endoplasmic reticulum. This second route may supplement this pathway. All membrane-localized enzymes are coloured dark green in the image. First, dihydroxyacetone phosphate (or glycerone phosphate) from glycolysis is used by the cytosolic enzyme glycerol-3-phosphate dehydrogenase [NAD(+)] to synthesize sn-glycerol 3-phosphate. Second, the mitochondrial outer membrane enzyme glycerol-3-phosphate acyltransferase esterifies an acyl-group to the sn-1 position of sn-glycerol 3-phosphate to form 1-acyl-sn-glycerol 3-phosphate (lysophosphatidic acid or LPA). Third, the enzyme 1-acyl-sn-glycerol-3-phosphate acyltransferase converts LPA into phosphatidic acid (PA or 1,2-diacyl-sn-glycerol 3-phosphate) by esterifying an acyl-group to the sn-2 position of the glycerol backbone. PA is then transferred to the inner mitochondrial membrane to continue cardiolipin synthesis. Fourth, magnesium-dependent phosphatidate cytidylyltransferase catalyzes the conversion of PA into CDP-diacylglycerol. Fifth, CDP-diacylglycerol--glycerol-3-phosphate 3-phosphatidyltransferase synthesizes phosphatidylglycerophosphate (PGP). Sixth, phosphatidylglycerophosphatase and protein-tyrosine phosphatase dephosphorylates PGP to form phosphatidylglycerol (PG). Last, cardiolipin synthase catalyzes the synthesis of cardiolipin by transferring a phosphatidyl group from a second CDP-diacylglycerol to PG. It requires a divalent metal cation cofactor.

## Proteins
Glycerol-3-phosphate dehydrogenase [NAD(+)], cytoplasmic (GPD1, P21695); 1-Acyl-sn-glycerol-3-phosphate acyltransferase epsilon (AGPAT5, Q9NUQ2); Phosphatidate cytidylyltransferase 2 (CDS2, O95674); CDP-diacylglycerol--glycerol-3-phosphate 3-phosphatidyltransferase, mitochondrial (PGS1, Q32NB8); Phosphatidylglycerophosphatase and protein-tyrosine phosphatase 1 (PTPMT1, Q8WUK0); Cardiolipin synthase (CRLS1, Q9UJA2); Glycerol-3-phosphate acyltransferase

## Genes in the diagram
GPAM

## Metabolites
Coenzyme A; Cytidine monophosphate; Cytidine triphosphate; Decanoyl-CoA; Dihydroxyacetone phosphate; Glycerol 3-phosphate; Hydrogen Ion; LysoPA(10:0/0:0); NAD; NADH; PG(16:0/16:0); Phosphate; Pyrophosphate; Undecanoyl-CoA; Water

## Reactions among these elements
1. Dihydroxyacetone phosphate + NADH => Glycerol 3-phosphate + NAD; enzyme: Glycerol-3-phosphate dehydrogenase [NAD(+)], cytoplasmic (GPD1)
2. Decanoyl-CoA + Glycerol 3-phosphate => Coenzyme A + LysoPA(10:0/0:0); enzyme: Glycerol-3-phosphate acyltransferase (GPAM), glycerol-3-phosphate acyltransferase

## References
PMID 16678169, PMID 21173190, PMID 22409430, PMID 18238778, PMID 16460752, PMID 24549054, PMID 7772607, PMID 14702039, PMID 17974005